Nicotinate and nicotinamide metabolism in an organism or community that the file does not name
Subsystem of Model Exported from COBRA Toolbox (emilpaulitz/PCM), a genome-scale metabolic model of an organism or community that the file does not name. It holds 12 reactions and 53 genes.

reaction | equation | compartment | EC | gene rule | PMID
L-aspartate:oxygen oxidoreductase | O2, oxygen + Aspartate → Hydrogen peroxide + iminoaspartate | chloroplast | 1.4.3.16 | - | -
NADPH:NAD+ oxidoreductase | NAD+ + NADPH ⇌ NADH + NADP+ | chloroplast | - | - | -
NADP+ 2'-phosphohydrolase | H2O, water + NADP+ → NAD+ + Orthophosphate | chloroplast | 3.1.3.108 | lcl_NC_056000.1_prot_XP_042419998.1_2317 or lcl_NC_056001.1_prot_XP_042426627.1_2224 | -
nicotinamide ribonucleotide phosphohydrolase | H2O, water + Nicotinamide D-ribonucleotide → Orthophosphate + Nicotinamide-beta-riboside | chloroplast | 3.1.3.5 | lcl_NC_056003.1_prot_XP_042439485.1_3925 | -
ATP:beta-D-ribosylnicotinate 5-phosphotransferase | Adenosine 5-triphosphate + Nicotinate D-ribonucleoside → Adenosine 5-diphosphate + H+, proton + Nicotinic acid ribonucleotide | chloroplast | 2.7.1.173 | lcl_NC_055991.1_prot_XP_042374829.1_3504 or lcl_NC_055994.1_prot_XP_042389205.1_1894 or lcl_NC_055994.1_prot_XP_042389206.1_1895 or lcl_NC_055995.1_prot_XP_042393957.1_2030 or lcl_NC_055995.1_prot_XP_042393958.1_2031 or lcl_NC_055998.1_prot_XP_042412217.1_1655 or lcl_NC_055998.1_prot_XP_042412218.1_1656 or lcl_NC_055999.1_prot_XP_042416943.1_1744 or lcl_NC_055999.1_prot_XP_042416944.1_1745 or lcl_NC_056003.1_prot_XP_042440157.1_1865 or lcl_NC_056003.1_prot_XP_042440159.1_1864 or lcl_NC_056007.1_prot_XP_042448983.1_802 | -
nicotinamide amidohydrolase | H2O, water + H+, proton + Nicotinamide → Ammonia + Nicotinate | chloroplast | 3.5.1.19 | GRMZM2G022192_T01.CDS or GRMZM5G819320_T01.CDS or GRMZM2G022192_T03.CDS or GRMZM5G819320_T02.CDS or GRMZM2G022192_T02.CDS or GRMZM2G443495_T02.CDS or GRMZM2G053466_T07.CDS or GRMZM2G169087_T01.CDS or GRMZM2G117614_T01.CDS or GRMZM2G053466_T08.CDS or GRMZM2G117614_T04.CDS or GRMZM2G111309_T01.CDS or GRMZM2G053466_T04.CDS or GRMZM2G443495_T04.CDS or GRMZM2G443495_T05.CDS or GRMZM2G159542_T02.CDS or GRMZM2G117614_T03.CDS or GRMZM2G443495_T01.CDS or GRMZM2G053466_T03.CDS or GRMZM2G159542_T01.CDS or GRMZM2G053466_T01.CDS or GRMZM2G053466_T02.CDS or GRMZM2G103825_T01.CDS or GRMZM2G023023_T01.CDS or GRMZM2G053466_T06.CDS or GRMZM2G443495_T03.CDS or GRMZM2G117614_T02.CDS or GRMZM2G053466_T05.CDS | -
5-phospho-alpha-D-ribose 1-diphosphate:nicotinate ligase (ADP, diphosphate-forming) | H2O, water + Adenosine 5-triphosphate + 5-Phosphoribosyl 1-pyrophosphate + Nicotinate → Adenosine 5-diphosphate + Orthophosphate + Diphosphate, Pyrophosphate + H+, proton + Nicotinic acid ribonucleotide | chloroplast | 6.3.4.21 | Potri.007G045400 or Potri.005G139800 | -
ATP:nicotinamide-nucleotide adenylyltransferase | Adenosine 5-triphosphate + H+, proton + Nicotinamide D-ribonucleotide → NAD+ + Diphosphate, Pyrophosphate | chloroplast | 2.7.7.1, 2.7.7.18 | unknown gene | -
ATP:nicotinamide-nucleotide adenylyltransferase | Adenosine 5-triphosphate + H+, proton + Nicotinic acid ribonucleotide → Diphosphate, Pyrophosphate + Deamino-NAD+ | chloroplast | 2.7.7.1, 2.7.7.18 | Potri.005G032300 or Potri.013G021900 or Potri.T047200 | -
deamido-NAD+:ammonia ligase (AMP-forming) | Adenosine 5-triphosphate + Ammonia + Deamino-NAD+ → NAD+ + Diphosphate, Pyrophosphate + Adenosine 5-monophosphate + H+, proton | chloroplast | 6.3.1.5, 6.3.5.1 | unknown gene | -
deamido-NAD+:L-glutamine amido-ligase (AMP-forming) | H2O, water + Adenosine 5-triphosphate + Glutamine + Deamino-NAD+ → NAD+ + Diphosphate, Pyrophosphate + Adenosine 5-monophosphate + Glutamate + H+, proton | chloroplast | 6.3.5.1 | Potri.003G143700 or Potri.001G087400 | -
succinate-semialdehyde:NAD+ oxidoreductase | H2O, water + NAD+ + Succinate semialdehyde → NADH + H+, proton + Succinate | chloroplast | 1.2.1.16, 1.2.1.24 | Potri.016G102000 or Potri.010G174000 or Potri.008G081900 | -